Biotin metabolism - Marinobacter sp. BSs20148
KEGG pathway mbs00780
Organism: Marinobacter sp. BSs20148 (Prokaryotes > Bacteria > other Gammaproteobacteria > Marinobacter)
Derived from the reference map by orthology, which does not show that the pathway is active here.
Class: Metabolism > Metabolism of cofactors and vitamins

## Pimeloyl-ACP biosynthesis, BioC-BioH pathway, malonyl-ACP => pimeloyl-ACP (module M00572, complete in this genome)
1) Malonyl-[acyl-carrier protein] => Malonyl-[acp] methyl ester. S-Adenosyl-L-methionine + Malonyl-[acyl-carrier protein] <=> S-Adenosyl-L-homocysteine + Malonyl-[acp] methyl ester (R09543, EC 2.1.1.197). Catalysed by malonyl-CoA O-methyltransferase: bioC (MRBBS_2737).
2) Malonyl-[acp] methyl ester => 3-Ketoglutaryl-[acp] methyl ester. Malonyl-[acp] methyl ester + Malonyl-[acyl-carrier protein] <=> 3-Ketoglutaryl-[acp] methyl ester + CO2 + Acyl-carrier protein (R10115, EC 2.3.1.41). Catalysed by 3-oxoacyl-[acyl-carrier-protein] synthase I: fabB (MRBBS_0831), fabB (MRBBS_3203).
3) 3-Ketoglutaryl-[acp] methyl ester => 3-Hydroxyglutaryl-[acp] methyl ester. 3-Ketoglutaryl-[acp] methyl ester + NADPH + H+ <=> 3-Hydroxyglutaryl-[acp] methyl ester + NADP+ (R10116, EC 1.1.1.100). Catalysed by 3-oxoacyl-[acyl-carrier protein] reductase: fabG (MRBBS_2462), fabG (MRBBS_1362), MRBBS_0959, fabG (MRBBS_0973), fabG (MRBBS_3737), ymfI (MRBBS_2944).
4) 3-Hydroxyglutaryl-[acp] methyl ester => Enoylglutaryl-[acp] methyl ester. 3-Hydroxyglutaryl-[acp] methyl ester <=> Enoylglutaryl-[acp] methyl ester + H2O (R10117, EC 4.2.1.59). Catalysed by 3-hydroxyacyl-[acyl-carrier-protein] dehydratase: fabZ (MRBBS_1165).
5) Enoylglutaryl-[acp] methyl ester => Glutaryl-[acp] methyl ester. Enoylglutaryl-[acp] methyl ester + NADPH + H+ <=> Glutaryl-[acp] methyl ester + NADP+ (R10118, EC 1.3.1.10). Catalysed by enoyl-[acyl-carrier protein] reductase I: fabI (MRBBS_2113).
6) Glutaryl-[acp] methyl ester => 3-Ketopimeloyl-[acp] methyl ester. Glutaryl-[acp] methyl ester + Malonyl-[acyl-carrier protein] <=> 3-Ketopimeloyl-[acp] methyl ester + CO2 + Acyl-carrier protein (R10119, EC 2.3.1.41). Catalysed by 3-oxoacyl-[acyl-carrier-protein] synthase I: fabB.
7) 3-Ketopimeloyl-[acp] methyl ester => 3-Hydroxypimeloyl-[acp] methyl ester. 3-Ketopimeloyl-[acp] methyl ester + NADPH + H+ <=> 3-Hydroxypimeloyl-[acp] methyl ester + NADP+ (R10120, EC 1.1.1.100). Catalysed by 3-oxoacyl-[acyl-carrier protein] reductase: fabG, MRBBS_0959, ymfI.
8) 3-Hydroxypimeloyl-[acp] methyl ester => Enoylpimeloyl-[acp] methyl ester. 3-Hydroxypimeloyl-[acp] methyl ester <=> Enoylpimeloyl-[acp] methyl ester + H2O (R10121, EC 4.2.1.59). Catalysed by 3-hydroxyacyl-[acyl-carrier-protein] dehydratase: fabZ.
9) Enoylpimeloyl-[acp] methyl ester => Pimeloyl-[acyl-carrier protein] methyl ester. Enoylpimeloyl-[acp] methyl ester + NADPH + H+ <=> Pimeloyl-[acyl-carrier protein] methyl ester + NADP+ (R10122, EC 1.3.1.10). Catalysed by enoyl-[acyl-carrier protein] reductase I: fabI.
10) Pimeloyl-[acyl-carrier protein] methyl ester => Pimeloyl-[acyl-carrier protein]. Pimeloyl-[acyl-carrier protein] methyl ester + H2O <=> Pimeloyl-[acyl-carrier protein] + Methanol (R09725, EC 3.1.1.85). Catalysed by pimeloyl-[acyl-carrier protein] methyl ester esterase: bioH (MRBBS_2739).

## Biotin biosynthesis, pimeloyl-ACP/CoA => biotin (module M00123, complete in this genome)
1) Pimeloyl-[acyl-carrier protein] => 8-Amino-7-oxononanoate. Pimeloyl-[acyl-carrier protein] + L-Alanine <=> 8-Amino-7-oxononanoate + Acyl-carrier protein + CO2 (R10124, EC 2.3.1.47). Catalysed by 8-amino-7-oxononanoate synthase: bioF (MRBBS_2740).
2) New starting compound: Pimeloyl-CoA => 8-Amino-7-oxononanoate. Pimeloyl-CoA + L-Alanine <=> 8-Amino-7-oxononanoate + CoA + CO2 (R03210, EC 2.3.1.47). Catalysed by 8-amino-7-oxononanoate synthase: bioF.
3) 8-Amino-7-oxononanoate => 7,8-Diaminononanoate. S-Adenosyl-L-methionine + 8-Amino-7-oxononanoate <=> S-Adenosyl-4-methylthio-2-oxobutanoate + 7,8-Diaminononanoate (R03231, EC 2.6.1.62). Catalysed by adenosylmethionine---8-amino-7-oxononanoate aminotransferase: bioA (MRBBS_3108).
4) 7,8-Diaminononanoate => Dethiobiotin. ATP + 7,8-Diaminononanoate + CO2 <=> ADP + Orthophosphate + Dethiobiotin (R03182, EC 6.3.3.3). Catalysed by dethiobiotin synthetase: bioD (MRBBS_2736).
5) Dethiobiotin => Biotin. Dethiobiotin + Sulfur donor + 2 S-Adenosyl-L-methionine + 2 e- + 2 H+ <=> Biotin + 2 L-Methionine + 2 5'-Deoxyadenosine (R01078, EC 2.8.1.6). Catalysed by biotin synthase: bioB (MRBBS_2741).

## Further reactions
8-Amino-7-(carboxyamino)nonanoate => Dethiobiotin. 8-Amino-7-(carboxyamino)nonanoate + ATP <=> Dethiobiotin + ADP + Orthophosphate (R12934, EC 6.3.3.3). Catalysed by dethiobiotin synthetase: bioD.
Biotin => Biotinyl-5'-AMP. ATP + Biotin <=> Diphosphate + Biotinyl-5'-AMP (R01074, EC 6.3.4.15). Catalysed by BirA family transcriptional regulator, biotin operon repressor / biotin---[acetyl-CoA-carboxylase] ligase: birA (MRBBS_0595), birA (MRBBS_3429).
Biotinyl-5'-AMP => Holo-[carboxylase]. Biotinyl-5'-AMP + Apo-[carboxylase] <=> AMP + Holo-[carboxylase] (R05145, EC 6.3.4.15). Catalysed by BirA family transcriptional regulator, biotin operon repressor / biotin---[acetyl-CoA-carboxylase] ligase: birA.

## Modules complete in this genome
Biotin biosynthesis, pimeloyl-ACP/CoA => biotin (M00123)
Pimeloyl-ACP biosynthesis, BioC-BioH pathway, malonyl-ACP => pimeloyl-ACP (M00572)
